Cardiolipin Biosynthesis CL(12:0/12:0/14:0/i-15:0) (SMP0189004)

Organism: Homo sapiens
Category: Metabolite Pathway / Metabolic

Reactions among these elements
1. Dihydroxyacetone phosphate + NADH => Glycerol 3-phosphate + NAD; catalysed by Glycerol-3-phosphate dehydrogenase [NAD(+)], cytoplasmic (GPD1)
2. Lauroyl-CoA + Glycerol 3-phosphate => Coenzyme A + LysoPA(12:0/0:0); catalysed by Glycerol-3-phosphate acyltransferase (GPAM), glycerol-3-phosphate acyltransferase
3. LysoPA(12:0/0:0) + Lauroyl-CoA => Coenzyme A + PA(12:0/12:0); catalysed by 1-Acyl-sn-glycerol-3-phosphate acyltransferase epsilon

Proteins
Glycerol-3-phosphate dehydrogenase [NAD(+)], cytoplasmic (GPD1, P21695); 1-Acyl-sn-glycerol-3-phosphate acyltransferase epsilon (AGPAT5, Q9NUQ2); Phosphatidate cytidylyltransferase 2 (CDS2, O95674); CDP-diacylglycerol--glycerol-3-phosphate 3-phosphatidyltransferase, mitochondrial (PGS1, Q32NB8); Phosphatidylglycerophosphatase and protein-tyrosine phosphatase 1 (PTPMT1, Q8WUK0); Cardiolipin synthase (CRLS1, Q9UJA2); Glycerol-3-phosphate acyltransferase

Genes in the diagram
GPAM

Metabolites
CDP-DG(12:0/12:0); Coenzyme A; Cytidine monophosphate; Cytidine triphosphate; Dihydroxyacetone phosphate; Glycerol 3-phosphate; Hydrogen Ion; Lauroyl-CoA; LysoPA(12:0/0:0); NAD; NADH; PA(12:0/12:0); PG(16:0/16:0); PGP(12:0/12:0); Phosphate; Pyrophosphate; Water

Summary
Cardiolipin (CL) is an important component of the inner mitochondrial membrane where it constitutes about 20% of the total lipid composition. It is essential for the optimal function of numerous enzymes that are involved in mitochondrial energy metabolism (Wikipedia). Cardiolipin biosynthesis occurs mainly in the mitochondria, but there also exists an alternative synthesis route for CDP-diacylglycerol that takes place in the endoplasmic reticulum. This second route may supplement this pathway. All membrane-localized enzymes are coloured dark green in the image. First, dihydroxyacetone phosphate (or glycerone phosphate) from glycolysis is used by the cytosolic enzyme glycerol-3-phosphate dehydrogenase [NAD(+)] to synthesize sn-glycerol 3-phosphate. Second, the mitochondrial outer membrane enzyme glycerol-3-phosphate acyltransferase esterifies an acyl-group to the sn-1 position of sn-glycerol 3-phosphate to form 1-acyl-sn-glycerol 3-phosphate (lysophosphatidic acid or LPA). Third, the enzyme 1-acyl-sn-glycerol-3-phosphate acyltransferase converts LPA into phosphatidic acid (PA or 1,2-diacyl-sn-glycerol 3-phosphate) by esterifying an acyl-group to the sn-2 position of the glycerol backbone. PA is then transferred to the inner mitochondrial membrane to continue cardiolipin synthesis. Fourth, magnesium-dependent phosphatidate cytidylyltransferase catalyzes the conversion of PA into CDP-diacylglycerol. Fifth, CDP-diacylglycerol--glycerol-3-phosphate 3-phosphatidyltransferase synthesizes phosphatidylglycerophosphate (PGP). Sixth, phosphatidylglycerophosphatase and protein-tyrosine phosphatase dephosphorylates PGP to form phosphatidylglycerol (PG). Last, cardiolipin synthase catalyzes the synthesis of cardiolipin by transferring a phosphatidyl group from a second CDP-diacylglycerol to PG. It requires a divalent metal cation cofactor.

References
PMID 16678169, PMID 21173190, PMID 22409430, PMID 18238778, PMID 16460752, PMID 24549054, PMID 7772607, PMID 14702039, PMID 17974005